Pathway: Biosynthesis of amino acids - Alkalicoccus halolimnae
KEGG pathway ahal01230
Organism: Alkalicoccus halolimnae (Prokaryotes > Bacteria > Bacilli > Alkalicoccus)
The steps and any description are KEGG's general ones. This genome's genes are matched to them by orthology.
Class: Pathway map

## Valine/isoleucine biosynthesis, pyruvate => valine / 2-oxobutanoate => isoleucine (module M00019, complete in this genome)
(1) Pyruvate => (S)-2-Acetolactate. (S)-2-Acetolactate + CO2 <=> 2 Pyruvate (R00226, EC 2.2.1.6). Catalysed by acetolactate synthase I/II/III large subunit: FTX54_002930, ilvB (FTX54_006205); acetolactate synthase I/III small subunit: ilvN (FTX54_006200).
(2) (S)-2-Acetolactate <=> 3-Hydroxy-3-methyl-2-oxobutanoic acid (R05071, EC 1.1.1.86). Catalysed by ketol-acid reductoisomerase: ilvC (FTX54_006195).
(3) 3-Hydroxy-3-methyl-2-oxobutanoic acid => (R)-2,3-Dihydroxy-3-methylbutanoate. (R)-2,3-Dihydroxy-3-methylbutanoate + NADP+ <=> 3-Hydroxy-3-methyl-2-oxobutanoic acid + NADPH + H+ (R04440, EC 1.1.1.86). Catalysed by ketol-acid reductoisomerase: ilvC.
* Alternative to steps 2-3: (S)-2-Acetolactate => (R)-2,3-Dihydroxy-3-methylbutanoate. (R)-2,3-Dihydroxy-3-methylbutanoate + NADP+ <=> (S)-2-Acetolactate + NADPH + H+ (R04439, EC 1.1.1.86). Catalysed by ketol-acid reductoisomerase: ilvC.
(4) (R)-2,3-Dihydroxy-3-methylbutanoate => 3-Methyl-2-oxobutanoic acid. (R)-2,3-Dihydroxy-3-methylbutanoate <=> 3-Methyl-2-oxobutanoic acid + H2O (R04441, EC 4.2.1.9). Catalysed by dihydroxy-acid dehydratase: ilvD (FTX54_013835).
(5) 3-Methyl-2-oxobutanoic acid <=> L-Valine. L-Valine + 2-Oxoglutarate <=> 3-Methyl-2-oxobutanoic acid + L-Glutamate (R01214, EC 2.6.1.42). Catalysed by branched-chain amino acid aminotransferase: ilvE (FTX54_006210), FTX54_008580.
(6) New starting compound: 2-Oxobutanoate => (S)-2-Aceto-2-hydroxybutanoate. Pyruvate + 2-Oxobutanoate <=> (S)-2-Aceto-2-hydroxybutanoate + CO2 (R08648, EC 2.2.1.6). Catalysed by acetolactate synthase I/II/III large subunit: FTX54_002930, ilvB; acetolactate synthase I/III small subunit: ilvN.
(7) (S)-2-Aceto-2-hydroxybutanoate <=> (R)-3-Hydroxy-3-methyl-2-oxopentanoate (R05069, EC 1.1.1.86). Catalysed by ketol-acid reductoisomerase: ilvC.
(8) (R)-3-Hydroxy-3-methyl-2-oxopentanoate => (R)-2,3-Dihydroxy-3-methylpentanoate. (R)-2,3-Dihydroxy-3-methylpentanoate + NADP+ <=> (R)-3-Hydroxy-3-methyl-2-oxopentanoate + NADPH + H+ (R05068, EC 1.1.1.86). Catalysed by ketol-acid reductoisomerase: ilvC.
(9) (R)-2,3-Dihydroxy-3-methylpentanoate => (S)-3-Methyl-2-oxopentanoic acid. (R)-2,3-Dihydroxy-3-methylpentanoate <=> (S)-3-Methyl-2-oxopentanoic acid + H2O (R05070, EC 4.2.1.9). Catalysed by dihydroxy-acid dehydratase: ilvD.
(10) (S)-3-Methyl-2-oxopentanoic acid <=> L-Isoleucine. L-Isoleucine + 2-Oxoglutarate <=> (S)-3-Methyl-2-oxopentanoic acid + L-Glutamate (R02199, EC 2.6.1.42). Catalysed by branched-chain amino acid aminotransferase: ilvE, FTX54_008580.

## Lysine biosynthesis, acetyl-DAP pathway, aspartate => lysine (module M00525, complete in this genome)
(1) L-Aspartate => 4-Phospho-L-aspartate. ATP + L-Aspartate <=> ADP + 4-Phospho-L-aspartate (R00480, EC 2.7.2.4). Catalysed by aspartate kinase: dapG (FTX54_009205), FTX54_012530, FTX54_016150.
(2) 4-Phospho-L-aspartate => L-Aspartate 4-semialdehyde. L-Aspartate 4-semialdehyde + Orthophosphate + NADP+ <=> 4-Phospho-L-aspartate + NADPH + H+ (R02291, EC 1.2.1.11). Catalysed by aspartate-semialdehyde dehydrogenase: asd (FTX54_009210).
(3) L-Aspartate 4-semialdehyde => (2S,4S)-4-Hydroxy-2,3,4,5-tetrahydrodipicolinate. L-Aspartate 4-semialdehyde + Pyruvate <=> (2S,4S)-4-Hydroxy-2,3,4,5-tetrahydrodipicolinate + H2O (R10147, EC 4.3.3.7). Catalysed by 4-hydroxy-tetrahydrodipicolinate synthase: dapA (FTX54_008445), dapA (FTX54_009200).
(4) (2S,4S)-4-Hydroxy-2,3,4,5-tetrahydrodipicolinate => 2,3,4,5-Tetrahydrodipicolinate. 2,3,4,5-Tetrahydrodipicolinate + NAD+ + H2O <=> (2S,4S)-4-Hydroxy-2,3,4,5-tetrahydrodipicolinate + NADH + H+ (R04198, EC 1.17.1.8). Catalysed by 4-hydroxy-tetrahydrodipicolinate reductase: dapB (FTX54_008110). Alternatively: 2,3,4,5-Tetrahydrodipicolinate + NADP+ + H2O <=> (2S,4S)-4-Hydroxy-2,3,4,5-tetrahydrodipicolinate + NADPH + H+ (R04199, EC 1.17.1.8). Catalysed by 4-hydroxy-tetrahydrodipicolinate reductase: dapB.
(5) 2,3,4,5-Tetrahydrodipicolinate => N-Acetyl-L-2-amino-6-oxopimelate. 2,3,4,5-Tetrahydrodipicolinate + Acetyl-CoA + H2O <=> N-Acetyl-L-2-amino-6-oxopimelate + CoA (R04364, EC 2.3.1.89). Catalysed by tetrahydrodipicolinate N-acetyltransferase: dapD (FTX54_010045).
(6) N-Acetyl-L-2-amino-6-oxopimelate => N6-Acetyl-LL-2,6-diaminoheptanedioate. N6-Acetyl-LL-2,6-diaminoheptanedioate + 2-Oxoglutarate <=> N-Acetyl-L-2-amino-6-oxopimelate + L-Glutamate (R04467, EC 2.6.1.-). Catalysed by aminotransferase: FTX54_008385.
(7) N6-Acetyl-LL-2,6-diaminoheptanedioate => LL-2,6-Diaminoheptanedioate. N6-Acetyl-LL-2,6-diaminoheptanedioate + H2O <=> Acetate + LL-2,6-Diaminoheptanedioate (R02733, EC 3.5.1.47). Catalysed by N-acetyldiaminopimelate deacetylase: FTX54_010040.
(8) LL-2,6-Diaminoheptanedioate <=> meso-2,6-Diaminoheptanedioate (R02735, EC 5.1.1.7). Catalysed by diaminopimelate epimerase: dapF (FTX54_006775).
(9) meso-2,6-Diaminoheptanedioate => L-Lysine. meso-2,6-Diaminoheptanedioate <=> L-Lysine + CO2 (R00451, EC 4.1.1.20). Catalysed by diaminopimelate decarboxylase: lysA (FTX54_007740).

## Methionine biosynthesis, aspartate => homoserine => methionine (module M00017, complete in this genome)
(1) L-Aspartate => 4-Phospho-L-aspartate. Reaction R00480 (dapG, FTX54_012530, FTX54_016150), as in step 1 of module M00525.
(2) 4-Phospho-L-aspartate => L-Aspartate 4-semialdehyde. Reaction R02291 (asd), as in step 2 of module M00525.
(3) L-Aspartate 4-semialdehyde => L-Homoserine. L-Homoserine + NAD+ <=> L-Aspartate 4-semialdehyde + NADH + H+ (R01773, EC 1.1.1.3). Catalysed by homoserine dehydrogenase: FTX54_013340, FTX54_013830, FTX54_016075. Alternatively: L-Homoserine + NADP+ <=> L-Aspartate 4-semialdehyde + NADPH + H+ (R01775, EC 1.1.1.3). Catalysed by homoserine dehydrogenase: FTX54_013340, FTX54_013830, FTX54_016075.
(4) L-Homoserine => O-Succinyl-L-homoserine. Succinyl-CoA + L-Homoserine <=> CoA + O-Succinyl-L-homoserine (R01777, EC 2.3.1.46). Catalysed by homoserine O-succinyltransferase/O-acetyltransferase: metA (FTX54_016135).
(5) O-Succinyl-L-homoserine => L-Cystathionine. O-Succinyl-L-homoserine + L-Cysteine <=> L-Cystathionine + Succinate (R03260, EC 2.5.1.48). Catalysed by cystathionine gamma-synthase: FTX54_003300, FTX54_013345.
(6) From the product of step 3: L-Homoserine => O-Phospho-L-homoserine. ATP + L-Homoserine <=> ADP + O-Phospho-L-homoserine (R01771, EC 2.7.1.39). Catalysed by homoserine kinase: thrB (FTX54_016085).
(7) O-Phospho-L-homoserine => L-Cystathionine. Reaction R13363. No gene is listed for this step.
(8) L-Cystathionine => L-Homocysteine. L-Cystathionine + H2O <=> L-Homocysteine + Ammonia + Pyruvate (R01286, EC 4.4.1.13). Catalysed by cysteine-S-conjugate beta-lyase: metC (FTX54_003305); cysteine-S-conjugate beta-lyase: FTX54_003225.
(9) L-Homocysteine => L-Methionine. 5-Methyltetrahydrofolate + L-Homocysteine <=> Tetrahydrofolate + L-Methionine (R00946, EC 2.1.1.13). Catalysed by 5-methyltetrahydrofolate--homocysteine methyltransferase: metH (FTX54_003315); methionine synthase / methylenetetrahydrofolate reductase (NADH): FTX54_003310.

## Histidine biosynthesis, PRPP => histidine (module M00026, complete in this genome)
(1) 5-Phospho-alpha-D-ribose 1-diphosphate => 1-(5-Phospho-D-ribosyl)-ATP. 1-(5-Phospho-D-ribosyl)-ATP + Diphosphate <=> ATP + 5-Phospho-alpha-D-ribose 1-diphosphate (R01071, EC 2.4.2.17). Catalysed by ATP phosphoribosyltransferase: hisG (FTX54_014015); ATP phosphoribosyltransferase regulatory subunit: FTX54_014020.
(2) 1-(5-Phospho-D-ribosyl)-ATP => Phosphoribosyl-AMP. 1-(5-Phospho-D-ribosyl)-ATP + H2O <=> Phosphoribosyl-AMP + Diphosphate (R04035, EC 3.6.1.31). Catalysed by phosphoribosyl-AMP cyclohydrolase / phosphoribosyl-ATP pyrophosphohydrolase: hisIE (FTX54_013985).
(3) Phosphoribosyl-AMP => 5-(5-Phospho-D-ribosylaminoformimino)-1-(5-phosphoribosyl)-imidazole-4-carboxamide. Phosphoribosyl-AMP + H2O <=> 5-(5-Phospho-D-ribosylaminoformimino)-1-(5-phosphoribosyl)-imidazole-4-carboxamide (R04037, EC 3.5.4.19). Catalysed by phosphoribosyl-AMP cyclohydrolase / phosphoribosyl-ATP pyrophosphohydrolase: hisIE.
(4) 5-(5-Phospho-D-ribosylaminoformimino)-1-(5-phosphoribosyl)-imidazole-4-carboxamide <=> N-(5'-Phospho-D-1'-ribulosylformimino)-5-amino-1-(5''-phospho-D-ribosyl)-4-imidazolecarboxamide (R04640, EC 5.3.1.16). Catalysed by phosphoribosylformimino-5-aminoimidazole carboxamide ribotide isomerase: hisA (FTX54_013995).
(5) N-(5'-Phospho-D-1'-ribulosylformimino)-5-amino-1-(5''-phospho-D-ribosyl)-4-imidazolecarboxamide => D-erythro-1-(Imidazol-4-yl)glycerol 3-phosphate. N-(5'-Phospho-D-1'-ribulosylformimino)-5-amino-1-(5''-phospho-D-ribosyl)-4-imidazolecarboxamide + L-Glutamine <=> D-erythro-1-(Imidazol-4-yl)glycerol 3-phosphate + 1-(5'-Phosphoribosyl)-5-amino-4-imidazolecarboxamide + L-Glutamate (R04558, EC 4.3.2.10). Catalysed by imidazole glycerol-phosphate synthase subunit HisF: hisF (FTX54_013990); imidazole glycerol-phosphate synthase subunit HisH: hisH (FTX54_014000).
(6) D-erythro-1-(Imidazol-4-yl)glycerol 3-phosphate => 3-(Imidazol-4-yl)-2-oxopropyl phosphate. D-erythro-1-(Imidazol-4-yl)glycerol 3-phosphate <=> 3-(Imidazol-4-yl)-2-oxopropyl phosphate + H2O (R03457, EC 4.2.1.19). Catalysed by imidazoleglycerol-phosphate dehydratase: hisB (FTX54_014005).
(7) 3-(Imidazol-4-yl)-2-oxopropyl phosphate => L-Histidinol phosphate. L-Histidinol phosphate + 2-Oxoglutarate <=> 3-(Imidazol-4-yl)-2-oxopropyl phosphate + L-Glutamate (R03243, EC 2.6.1.9). Catalysed by histidinol-phosphate aminotransferase: hisC (FTX54_008045).
(8) L-Histidinol phosphate => L-Histidinol. L-Histidinol phosphate + H2O <=> L-Histidinol + Orthophosphate (R03013, EC 3.1.3.15). Catalysed by histidinol-phosphatase (PHP family): hisJ (FTX54_012900).
(9) L-Histidinol => L-Histidinal. L-Histidinol + NAD+ <=> L-Histidinal + NADH + H+ (R03012, EC 1.1.1.23). Catalysed by histidinol dehydrogenase: hisD (FTX54_014010).
(10) L-Histidinal => L-Histidine. L-Histidinal + H2O + NAD+ <=> L-Histidine + NADH + H+ (R01163, EC 1.1.1.23). Catalysed by histidinol dehydrogenase: hisD.

## Shikimate pathway, phosphoenolpyruvate + erythrose-4P => chorismate (module M00022, complete in this genome)
(1) Phosphoenolpyruvate + D-Erythrose 4-phosphate => 2-Dehydro-3-deoxy-D-arabino-heptonate 7-phosphate. Phosphoenolpyruvate + D-Erythrose 4-phosphate + H2O <=> 2-Dehydro-3-deoxy-D-arabino-heptonate 7-phosphate + Orthophosphate (R01826, EC 2.5.1.54). Catalysed by 3-deoxy-7-phosphoheptulonate synthase / chorismate mutase: FTX54_012960.
(2) 2-Dehydro-3-deoxy-D-arabino-heptonate 7-phosphate => 3-Dehydroquinate. 2-Dehydro-3-deoxy-D-arabino-heptonate 7-phosphate <=> 3-Dehydroquinate + Orthophosphate (R03083, EC 4.2.3.4). Catalysed by 3-dehydroquinate synthase: aroB (FTX54_008010).
(3) 3-Dehydroquinate => 3-Dehydroshikimate. 3-Dehydroquinate <=> 3-Dehydroshikimate + H2O (R03084, EC 4.2.1.10). Catalysed by 3-dehydroquinate dehydratase II: aroQ (FTX54_001100).
(4) 3-Dehydroshikimate => Shikimate. Shikimate + NADP+ <=> 3-Dehydroshikimate + NADPH + H+ (R02413, EC 1.1.1.25). Catalysed by shikimate dehydrogenase: aroE (FTX54_006850).
(5) Shikimate => Shikimate 3-phosphate. ATP + Shikimate <=> ADP + Shikimate 3-phosphate (R02412, EC 2.7.1.71). Catalysed by shikimate kinase: FTX54_001105.
(6) Shikimate 3-phosphate => 5-O-(1-Carboxyvinyl)-3-phosphoshikimate. Phosphoenolpyruvate + Shikimate 3-phosphate <=> Orthophosphate + 5-O-(1-Carboxyvinyl)-3-phosphoshikimate (R03460, EC 2.5.1.19). Catalysed by 3-phosphoshikimate 1-carboxyvinyltransferase: aroA (FTX54_008055).
(7) 5-O-(1-Carboxyvinyl)-3-phosphoshikimate => Chorismate. 5-O-(1-Carboxyvinyl)-3-phosphoshikimate <=> Chorismate + Orthophosphate (R01714, EC 4.2.3.5). Catalysed by chorismate synthase: aroC (FTX54_008005).

## Glycolysis, core module involving three-carbon compounds (module M00002, complete in this genome)
(1) Glycerone phosphate <=> D-Glyceraldehyde 3-phosphate. D-Glyceraldehyde 3-phosphate <=> Glycerone phosphate (R01015, EC 5.3.1.1). Catalysed by triosephosphate isomerase (TIM): tpiA (FTX54_013905).
(2) D-Glyceraldehyde 3-phosphate <=> 3-Phospho-D-glyceroyl phosphate. D-Glyceraldehyde 3-phosphate + Orthophosphate + NAD+ <=> 3-Phospho-D-glyceroyl phosphate + NADH + H+ (R01061, EC 1.2.1.12, 1.2.1.59). Catalysed by glyceraldehyde 3-phosphate dehydrogenase (phosphorylating): gap (FTX54_013915); glyceraldehyde-3-phosphate dehydrogenase (NAD(P)+) (phosphorylating): FTX54_012710. Alternatively: D-Glyceraldehyde 3-phosphate + Orthophosphate + NADP+ <=> 3-Phospho-D-glyceroyl phosphate + NADPH + H+ (R01063, EC 1.2.1.59). Catalysed by glyceraldehyde-3-phosphate dehydrogenase (NAD(P)+) (phosphorylating): FTX54_012710.
(3) 3-Phospho-D-glyceroyl phosphate <=> 3-Phospho-D-glycerate. ATP + 3-Phospho-D-glycerate <=> ADP + 3-Phospho-D-glyceroyl phosphate (R01512, EC 2.7.2.3). Catalysed by phosphoglycerate kinase: FTX54_013910.
(4) 3-Phospho-D-glycerate <=> 2-Phospho-D-glycerate. 2-Phospho-D-glycerate <=> 3-Phospho-D-glycerate (R01518, EC 5.4.2.12). Catalysed by 2,3-bisphosphoglycerate-independent phosphoglycerate mutase: gpmI (FTX54_013900).
(5) 2-Phospho-D-glycerate <=> Phosphoenolpyruvate. 2-Phospho-D-glycerate <=> Phosphoenolpyruvate + H2O (R00658, EC 4.2.1.11). Catalysed by enolase 1/2/3: eno (FTX54_013895).
(6) Phosphoenolpyruvate => Pyruvate. ATP + Pyruvate <=> ADP + Phosphoenolpyruvate (R00200, EC 2.7.1.40). Catalysed by pyruvate kinase: pyk (FTX54_012770).

## Ornithine biosynthesis, glutamate => ornithine (module M00028, complete in this genome)
(1) L-Glutamate => N-Acetyl-L-glutamate. Acetyl-CoA + L-Glutamate <=> CoA + N-Acetyl-L-glutamate (R00259, EC 2.3.1.1). Catalysed by glutamate N-acetyltransferase / amino-acid N-acetyltransferase: argJ (FTX54_008540).
(2) N-Acetyl-L-glutamate => N-Acetyl-L-glutamate 5-phosphate. ATP + N-Acetyl-L-glutamate <=> ADP + N-Acetyl-L-glutamate 5-phosphate (R02649, EC 2.7.2.8). Catalysed by acetylglutamate kinase: argB (FTX54_008545).
(3) N-Acetyl-L-glutamate 5-phosphate => N-Acetyl-L-glutamate 5-semialdehyde. N-Acetyl-L-glutamate 5-semialdehyde + Orthophosphate + NADP+ <=> N-Acetyl-L-glutamate 5-phosphate + NADPH + H+ (R03443, EC 1.2.1.38). Catalysed by N-acetyl-gamma-glutamyl-phosphate reductase: argC (FTX54_008535).
(4) N-Acetyl-L-glutamate 5-semialdehyde => N-Acetylornithine. N-Acetylornithine + 2-Oxoglutarate <=> N-Acetyl-L-glutamate 5-semialdehyde + L-Glutamate (R02283, EC 2.6.1.11). Catalysed by acetylornithine/N-succinyldiaminopimelate aminotransferase: FTX54_008550.
(5) N-Acetylornithine => L-Ornithine. N-Acetylornithine + L-Glutamate <=> L-Ornithine + N-Acetyl-L-glutamate (R02282, EC 2.3.1.35). Catalysed by glutamate N-acetyltransferase / amino-acid N-acetyltransferase: argJ.

## Pentose phosphate pathway, non-oxidative phase, fructose-6P => ribose-5P (module M00007, complete in this genome)
(1) D-Fructose 6-phosphate + D-Glyceraldehyde 3-phosphate <=> D-Erythrose 4-phosphate + D-Xylulose 5-phosphate (R01067, EC 2.2.1.1). Catalysed by transketolase: tkt (FTX54_002275), tkt (FTX54_009030).
(2) D-Erythrose 4-phosphate + D-Fructose 6-phosphate <=> Sedoheptulose 7-phosphate + D-Glyceraldehyde 3-phosphate. Sedoheptulose 7-phosphate + D-Glyceraldehyde 3-phosphate <=> D-Erythrose 4-phosphate + D-Fructose 6-phosphate (R08575, EC 2.2.1.2). Catalysed by transaldolase: fsa (FTX54_015655).
(3) Sedoheptulose 7-phosphate + D-Glyceraldehyde 3-phosphate <=> D-Ribose 5-phosphate + D-Xylulose 5-phosphate (R01641, EC 2.2.1.1). Catalysed by transketolase: tkt.
(4) D-Xylulose 5-phosphate <=> D-Ribulose 5-phosphate. D-Ribulose 5-phosphate <=> D-Xylulose 5-phosphate (R01529, EC 5.1.3.1). Catalysed by ribulose-phosphate 3-epimerase: FTX54_002300, rpe (FTX54_009515).
(5) D-Ribulose 5-phosphate <=> D-Ribose 5-phosphate. D-Ribose 5-phosphate <=> D-Ribulose 5-phosphate (R01056, EC 5.3.1.6). Catalysed by ribose 5-phosphate isomerase B: rpiB (FTX54_015595).

## Serine biosynthesis, glycerate-3P => serine (module M00020, complete in this genome)
(1) 3-Phospho-D-glycerate <=> 3-Phosphonooxypyruvate. 3-Phospho-D-glycerate + NAD+ <=> 3-Phosphonooxypyruvate + NADH + H+ (R01513, EC 1.1.1.95). Catalysed by D-3-phosphoglycerate dehydrogenase / 2-oxoglutarate reductase: serA (FTX54_007845).
(2) 3-Phosphonooxypyruvate <=> O-Phospho-L-serine. O-Phospho-L-serine + 2-Oxoglutarate <=> 3-Phosphonooxypyruvate + L-Glutamate (R04173, EC 2.6.1.52). Catalysed by phosphoserine aminotransferase: serC (FTX54_006490).
(3) O-Phospho-L-serine => L-Serine. O-Phospho-L-serine + H2O <=> L-Serine + Orthophosphate (R00582, EC 3.1.3.3). Catalysed by phosphoserine phosphatase: FTX54_013295.

## Citrate cycle, first carbon oxidation, oxaloacetate => 2-oxoglutarate (module M00010, complete in this genome)
(1) Oxaloacetate + Acetyl-CoA => Citrate. Citrate + CoA <=> Acetyl-CoA + H2O + Oxaloacetate (R00351, EC 2.3.3.1, 2.3.3.5). Catalysed by citrate synthase: FTX54_011435; 2-methylcitrate synthase: citZ (FTX54_012755).
(2) Citrate => Isocitrate. Citrate <=> cis-Aconitate + H2O (R01325, EC 4.2.1.3). Catalysed by aconitate hydratase A / 2-methylisocitrate dehydratase: acnA (FTX54_008960), FTX54_010545. Then: Isocitrate <=> cis-Aconitate + H2O (R01900, EC 4.2.1.3). Catalysed by aconitate hydratase A / 2-methylisocitrate dehydratase: acnA, FTX54_010545. Alternatively: Citrate <=> Isocitrate (R01324, EC 4.2.1.3). Catalysed by aconitate hydratase A / 2-methylisocitrate dehydratase: acnA, FTX54_010545.
(3) Isocitrate => 2-Oxoglutarate. Isocitrate + NADP+ <=> Oxalosuccinate + NADPH + H+ (R01899, EC 1.1.1.42). Catalysed by isocitrate dehydrogenase: FTX54_001185, icd (FTX54_012750). Then: Oxalosuccinate <=> 2-Oxoglutarate + CO2 (R00268, EC 1.1.1.42). Catalysed by isocitrate dehydrogenase: FTX54_001185, icd. Alternatively: Isocitrate + NADP+ <=> 2-Oxoglutarate + CO2 + NADPH + H+ (R00267, EC 1.1.1.42). Catalysed by isocitrate dehydrogenase: FTX54_001185, icd.

## Proline biosynthesis, glutamate => proline (module M00015, complete in this genome)
(1) L-Glutamate => L-Glutamyl 5-phosphate. ATP + L-Glutamate <=> ADP + L-Glutamyl 5-phosphate (R00239, EC 2.7.2.11). Catalysed by glutamate 5-kinase: proB (FTX54_008640).
(2) L-Glutamyl 5-phosphate => L-Glutamate 5-semialdehyde. L-Glutamate 5-semialdehyde + Orthophosphate + NADP+ <=> L-Glutamyl 5-phosphate + NADPH + H+ (R03313, EC 1.2.1.41). Catalysed by glutamate-5-semialdehyde dehydrogenase: FTX54_008635.
(3) L-Glutamate 5-semialdehyde => (S)-1-Pyrroline-5-carboxylate. L-Glutamate 5-semialdehyde <=> (S)-1-Pyrroline-5-carboxylate + H2O (R03314). Non-enzymatic.
(4) (S)-1-Pyrroline-5-carboxylate => L-Proline. L-Proline + NADP+ <=> (S)-1-Pyrroline-5-carboxylate + NADPH + H+ (R01251, EC 1.5.1.2). Catalysed by pyrroline-5-carboxylate reductase: proC (FTX54_007615), proC (FTX54_013175).

## Arginine biosynthesis, ornithine => arginine (module M00844, complete in this genome)
(1) Carbamoyl phosphate + L-Ornithine => L-Citrulline. Carbamoyl phosphate + L-Ornithine <=> Orthophosphate + L-Citrulline (R01398, EC 2.1.3.3). Catalysed by ornithine carbamoyltransferase: argF (FTX54_008565).
(2) L-Citrulline + L-Aspartate => N-(L-Arginino)succinate. ATP + L-Citrulline + L-Aspartate <=> AMP + Diphosphate + N-(L-Arginino)succinate (R01954, EC 6.3.4.5). Catalysed by argininosuccinate synthase: FTX54_008570.
(3) N-(L-Arginino)succinate => L-Arginine + Fumarate. N-(L-Arginino)succinate <=> Fumarate + L-Arginine (R01086, EC 4.3.2.1). Catalysed by argininosuccinate lyase: argH (FTX54_008575).

## Cysteine biosynthesis, serine => cysteine (module M00021, complete in this genome)
(1) L-Serine => O-Acetyl-L-serine. L-Serine + Acetyl-CoA <=> O-Acetyl-L-serine + CoA (R00586, EC 2.3.1.30). Catalysed by serine O-acetyltransferase: epsC (FTX54_000555).
(2) O-Acetyl-L-serine + Hydrogen sulfide => L-Cysteine. O-Acetyl-L-serine + Hydrogen sulfide <=> L-Cysteine + Acetate (R00897, EC 2.5.1.47). Catalysed by cysteine synthase: cysK (FTX54_000370), cysK (FTX54_013125).

## Lysine biosynthesis, succinyl-DAP pathway, aspartate => lysine (module M00016, partly present)
(1) L-Aspartate => 4-Phospho-L-aspartate. Reaction R00480 (dapG, FTX54_012530, FTX54_016150), as in step 1 of module M00525.
(2) 4-Phospho-L-aspartate => L-Aspartate 4-semialdehyde. Reaction R02291 (asd), as in step 2 of module M00525.
(3) L-Aspartate 4-semialdehyde => (2S,4S)-4-Hydroxy-2,3,4,5-tetrahydrodipicolinate. Reaction R10147 (dapA), as in step 3 of module M00525.
(4) (2S,4S)-4-Hydroxy-2,3,4,5-tetrahydrodipicolinate => 2,3,4,5-Tetrahydrodipicolinate. Reaction R04198 (dapB), as in step 4 of module M00525. Alternatively: Reaction R04199 (dapB), as in step 4 of module M00525.
(5) 2,3,4,5-Tetrahydrodipicolinate => N-Succinyl-2-L-amino-6-oxoheptanedioate. Reaction R04365. No gene is listed for this step.
(6) N-Succinyl-2-L-amino-6-oxoheptanedioate => N-Succinyl-LL-2,6-diaminoheptanedioate. N-Succinyl-LL-2,6-diaminoheptanedioate + 2-Oxoglutarate <=> N-Succinyl-2-L-amino-6-oxoheptanedioate + L-Glutamate (R04475, EC 2.6.1.17). Catalysed by acetylornithine/N-succinyldiaminopimelate aminotransferase: FTX54_008550.
(7) N-Succinyl-LL-2,6-diaminoheptanedioate => LL-2,6-Diaminoheptanedioate. N-Succinyl-LL-2,6-diaminoheptanedioate + H2O <=> Succinate + LL-2,6-Diaminoheptanedioate (R02734, EC 3.5.1.18). Catalysed by succinyl-diaminopimelate desuccinylase: FTX54_010810, FTX54_013215.
(8) LL-2,6-Diaminoheptanedioate => meso-2,6-Diaminoheptanedioate. Reaction R02735 (dapF), as in step 8 of module M00525.
(9) meso-2,6-Diaminoheptanedioate => L-Lysine. Reaction R00451 (lysA), as in step 9 of module M00525.

## Phenylalanine biosynthesis, chorismate => phenylpyruvate => phenylalanine (module M00024, partly present)
(1) Chorismate <=> Prephenate (R01715, EC 5.4.99.5). Catalysed by chorismate mutase: aroH (FTX54_008015); chorismate mutase: FTX54_006555; 3-deoxy-7-phosphoheptulonate synthase / chorismate mutase: FTX54_012960.
(2) Prephenate => Phenylpyruvate. Prephenate <=> Phenylpyruvate + H2O + CO2 (R01373, EC 4.2.1.51). Catalysed by prephenate dehydratase: pheA (FTX54_006560).
(3) Phenylpyruvate => L-Phenylalanine. L-Phenylalanine + 2-Oxoglutarate <=> Phenylpyruvate + L-Glutamate (R00694, EC 2.6.1.1, 2.6.1.9). Catalysed by aspartate aminotransferase: FTX54_008175; histidinol-phosphate aminotransferase: hisC.

## Tyrosine biosynthesis, chorismate => HPP => tyrosine (module M00025, partly present)
(1) Chorismate => Prephenate. Reaction R01715 (aroH, FTX54_006555, FTX54_012960), as in step 1 of module M00024.
(2) Prephenate => 3-(4-Hydroxyphenyl)pyruvate. Prephenate + NAD+ <=> 3-(4-Hydroxyphenyl)pyruvate + CO2 + NADH + H+ (R01728, EC 1.3.1.12). Catalysed by prephenate dehydrogenase: FTX54_008050.
(3) 3-(4-Hydroxyphenyl)pyruvate => L-Tyrosine. L-Tyrosine + 2-Oxoglutarate <=> 3-(4-Hydroxyphenyl)pyruvate + L-Glutamate (R00734, EC 2.6.1.1, 2.6.1.9). Catalysed by aspartate aminotransferase: FTX54_008175; histidinol-phosphate aminotransferase: hisC.

## Formaldehyde assimilation, ribulose monophosphate pathway (module M00345, partly present)
(1) D-Ribulose 5-phosphate + Formaldehyde <=> D-arabino-Hex-3-ulose 6-phosphate. Reaction R05338. No gene is listed for this step.
(2) D-arabino-Hex-3-ulose 6-phosphate <=> D-Fructose 6-phosphate (R05339, EC 5.3.1.27). Catalysed by 6-phospho-3-hexuloisomerase: hxlB (FTX54_002295).
(3) D-Fructose 6-phosphate <=> D-Fructose 1,6-bisphosphate. ATP + D-Fructose 6-phosphate <=> ADP + D-Fructose 1,6-bisphosphate (R00756, EC 2.7.1.11). Catalysed by 6-phosphofructokinase 1: pfkA (FTX54_008420), pfkA (FTX54_012775).
(4) D-Fructose 1,6-bisphosphate <=> D-Glyceraldehyde 3-phosphate. D-Fructose 1,6-bisphosphate <=> Glycerone phosphate + D-Glyceraldehyde 3-phosphate (R01068, EC 4.1.2.13). Catalysed by fructose-bisphosphate aldolase, class I: FTX54_016530; fructose-bisphosphate aldolase, class II: fba (FTX54_015660).

## Isoleucine biosynthesis, pyruvate => 2-oxobutanoate (module M00535, partly present)
(1) Pyruvate => (R)-2-Methylmalate. Reaction R07399. No gene is listed for this step.
(2) (R)-2-Methylmalate => 2-Methylmaleate. (R)-2-Methylmalate <=> 2-Methylmaleate + H2O (R03896, EC 4.2.1.35). Catalysed by 3-isopropylmalate/(R)-2-methylmalate dehydratase large subunit: leuC (FTX54_006180); 3-isopropylmalate/(R)-2-methylmalate dehydratase small subunit: leuD (FTX54_006175).
(3) 2-Methylmaleate => D-erythro-3-Methylmalate. 2-Methylmaleate + H2O <=> D-erythro-3-Methylmalate (R03898, EC 4.2.1.35). Catalysed by 3-isopropylmalate/(R)-2-methylmalate dehydratase large subunit: leuC; 3-isopropylmalate/(R)-2-methylmalate dehydratase small subunit: leuD.
(4) D-erythro-3-Methylmalate => 2-Oxobutanoate. 2-Oxobutanoate + CO2 + NADH + H+ <=> D-erythro-3-Methylmalate + NAD+ (R00994, EC 1.1.1.85). Catalysed by 3-isopropylmalate dehydrogenase: leuB (FTX54_006185).

## Cysteine biosynthesis, methionine => cysteine (module M00609, partly present)
(1) L-Methionine => S-Adenosyl-L-methionine. Orthophosphate + Diphosphate + S-Adenosyl-L-methionine <=> ATP + L-Methionine + H2O (R00177, EC 2.5.1.6). Catalysed by S-adenosylmethionine synthetase: metK (FTX54_013260).
(2) S-Adenosyl-L-methionine => S-Adenosyl-L-homocysteine. Reaction R10404. No gene is listed for this step.
(3) S-Adenosyl-L-homocysteine => S-Ribosyl-L-homocysteine. S-Adenosyl-L-homocysteine + H2O <=> S-Ribosyl-L-homocysteine + Adenine (R00194, EC 3.2.2.9). Catalysed by adenosylhomocysteine nucleosidase: mtnN (FTX54_006745), FTX54_012950.
(4) S-Ribosyl-L-homocysteine => L-Homocysteine. S-Ribosyl-L-homocysteine <=> (S)-4,5-Dihydroxypentane-2,3-dione + L-Homocysteine (R01291, EC 4.4.1.21). Catalysed by S-ribosylhomocysteine lyase: FTX54_003150.
(5) L-Homocysteine => L-Cystathionine. Reaction R10305. No gene is listed for this step.
(6) L-Cystathionine => L-Cysteine. Reaction R01001. No gene is listed for this step.

## Further reactions
* L-Threonine => 2-Oxobutanoate. L-Threonine <=> 2-Oxobutanoate + Ammonia (R00996, EC 4.3.1.19). Catalysed by threonine dehydratase: ilvA (FTX54_008685).
* Chorismate => Anthranilate. Chorismate + Ammonia <=> Anthranilate + Pyruvate + H2O (R00985, EC 4.1.3.27). Catalysed by anthranilate synthase component I: trpE (FTX54_008020).
* Chorismate => Anthranilate. Chorismate + L-Glutamine <=> Anthranilate + Pyruvate + L-Glutamate (R00986, EC 4.1.3.27). Catalysed by anthranilate synthase component I: trpE.
* Anthranilate => N-(5-Phospho-D-ribosyl)anthranilate. N-(5-Phospho-D-ribosyl)anthranilate + Diphosphate <=> Anthranilate + 5-Phospho-alpha-D-ribose 1-diphosphate (R01073, EC 2.4.2.18). Catalysed by anthranilate phosphoribosyltransferase: trpD (FTX54_008025).
* 1-(2-Carboxyphenylamino)-1-deoxy-D-ribulose 5-phosphate => Indoleglycerol phosphate. 1-(2-Carboxyphenylamino)-1-deoxy-D-ribulose 5-phosphate <=> Indoleglycerol phosphate + CO2 + H2O (R03508, EC 4.1.1.48). Catalysed by indole-3-glycerol phosphate synthase: trpC (FTX54_008030).
* Indoleglycerol phosphate => L-Tryptophan. L-Serine + Indoleglycerol phosphate <=> L-Tryptophan + D-Glyceraldehyde 3-phosphate + H2O (R02722, EC 4.2.1.20). Catalysed by tryptophan synthase alpha chain: trpA (FTX54_008040); tryptophan synthase beta chain: trpB (FTX54_008035).
* L-Arginine => L-Ornithine + Urea. L-Arginine + H2O <=> L-Ornithine + Urea (R00551, EC 3.5.3.1). Catalysed by arginase: rocF (FTX54_003780).
* O-Phospho-L-homoserine => L-Threonine. O-Phospho-L-homoserine + H2O <=> L-Threonine + Orthophosphate (R01466, EC 4.2.3.1). Catalysed by threonine synthase: thrC (FTX54_016080).
* L-Arogenate => L-Phenylalanine. L-Arogenate <=> L-Phenylalanine + H2O + CO2 (R00691, EC 4.2.1.51). Catalysed by prephenate dehydratase: pheA.
* D-Ribose 5-phosphate => 5-Phospho-alpha-D-ribose 1-diphosphate. ATP + D-Ribose 5-phosphate <=> AMP + 5-Phospho-alpha-D-ribose 1-diphosphate (R01049, EC 2.7.6.1). Catalysed by ribose-phosphate pyrophosphokinase: FTX54_000290, FTX54_008435.
* L-Aspartate 4-semialdehyde => L-2,4-Diaminobutanoate. L-Glutamate + L-Aspartate 4-semialdehyde <=> 2-Oxoglutarate + L-2,4-Diaminobutanoate (R06977, EC 2.6.1.76). Catalysed by diaminobutyrate-2-oxoglutarate transaminase: ectB (FTX54_008620), ectB (FTX54_016355).
* Pyruvate => Oxaloacetate. ATP + Pyruvate + HCO3- <=> ADP + Orthophosphate + Oxaloacetate (R00344, EC 6.4.1.1). Catalysed by pyruvate carboxylase: pyc (FTX54_010875).
* 3-Methyl-2-oxobutanoic acid => alpha-Isopropylmalate. alpha-Isopropylmalate + CoA <=> Acetyl-CoA + 3-Methyl-2-oxobutanoic acid + H2O (R01213, EC 2.3.3.13). Catalysed by 2-isopropylmalate synthase: FTX54_006190.
* alpha-Isopropylmalate => (2R,3S)-3-Isopropylmalate. (2R,3S)-3-Isopropylmalate <=> alpha-Isopropylmalate (R10170, EC 4.2.1.33). Catalysed by 3-isopropylmalate/(R)-2-methylmalate dehydratase large subunit: leuC; 3-isopropylmalate/(R)-2-methylmalate dehydratase small subunit: leuD.
* (2R,3S)-3-Isopropylmalate => 4-Methyl-2-oxopentanoate. (2R,3S)-3-Isopropylmalate + NAD+ <=> 4-Methyl-2-oxopentanoate + CO2 + NADH + H+ (R10052, EC 1.1.1.85). Catalysed by 3-isopropylmalate dehydrogenase: leuB.
* L-Aspartate <=> Oxaloacetate. L-Aspartate + 2-Oxoglutarate <=> Oxaloacetate + L-Glutamate (R00355, EC 2.6.1.1). Catalysed by aspartate aminotransferase: FTX54_008175.
* L-Aspartate => L-Asparagine. ATP + L-Aspartate + L-Glutamine + H2O <=> AMP + Diphosphate + L-Asparagine + L-Glutamate (R00578, EC 6.3.5.4). Catalysed by asparagine synthase (glutamine-hydrolysing): asnB (FTX54_002780).
* L-Glutamate => L-Glutamine. ATP + L-Glutamate + Ammonia <=> ADP + Orthophosphate + L-Glutamine (R00253, EC 6.3.1.2). Catalysed by glutamine synthetase: glnA (FTX54_009065).
* L-Glutamine => L-Glutamate. 2 L-Glutamate + NADP+ <=> L-Glutamine + 2-Oxoglutarate + NADPH + H+ (R00114, EC 1.4.1.13). Catalysed by glutamate synthase (NADPH) large chain: gltB (FTX54_016235); glutamate synthase (NADPH) small chain: FTX54_016230.
* L-Threonine <=> Glycine. L-Threonine <=> Glycine + Acetaldehyde (R00751, EC 4.1.2.48). Catalysed by threonine aldolase: ltaE (FTX54_013235).
* Glycine <=> L-Serine. 5,10-Methylenetetrahydrofolate + Glycine + H2O <=> Tetrahydrofolate + L-Serine (R00945, EC 2.1.2.1). Catalysed by glycine hydroxymethyltransferase: glyA (FTX54_015505).
* L-Serine => Pyruvate. L-Serine <=> Pyruvate + Ammonia (R00220, EC 4.3.1.17, 4.3.1.19). Catalysed by L-serine dehydratase: sdaAA (FTX54_009475), sdaAB (FTX54_009480); threonine dehydratase: ilvA.
* (S)-1-Pyrroline-5-carboxylate => L-Proline. L-Proline + NAD+ <=> (S)-1-Pyrroline-5-carboxylate + NADH + H+ (R01248, EC 1.5.1.2). Catalysed by pyrroline-5-carboxylate reductase: proC.
* O-Phospho-L-serine => L-Cysteine. O-Phospho-L-serine + Hydrogen sulfide <=> L-Cysteine + Orthophosphate (R07274, EC 2.5.1.47). Catalysed by cysteine synthase: cysK.
* L-Phenylalanine => L-Tyrosine. Tetrahydrobiopterin + L-Phenylalanine + Oxygen <=> Dihydrobiopterin + L-Tyrosine + H2O (R01795, EC 1.14.16.1). Catalysed by phenylalanine-4-hydroxylase: FTX54_002455.
* L-Histidinol => L-Histidine. L-Histidinol + 2 NAD+ + H2O <=> L-Histidine + 2 NADH + 2 H+ (R01158, EC 1.1.1.23). Catalysed by histidinol dehydrogenase: hisD.
* L-Leucine <=> 4-Methyl-2-oxopentanoate. L-Leucine + 2-Oxoglutarate <=> 4-Methyl-2-oxopentanoate + L-Glutamate (R01090, EC 2.6.1.42). Catalysed by branched-chain amino acid aminotransferase: ilvE, FTX54_008580.

## Modules complete in this genome
* Valine/isoleucine biosynthesis, pyruvate => valine / 2-oxobutanoate => isoleucine (M00019)
* Serine biosynthesis, glycerate-3P => serine (M00020)
* Cysteine biosynthesis, serine => cysteine (M00021)
* Shikimate pathway, phosphoenolpyruvate + erythrose-4P => chorismate (M00022)
* Histidine biosynthesis, PRPP => histidine (M00026)
* Ornithine biosynthesis, glutamate => ornithine (M00028)
* Ectoine biosynthesis, aspartate => ectoine (M00033)
* Citrate cycle, first carbon oxidation, oxaloacetate => 2-oxoglutarate (M00010)
* Glycolysis, core module involving three-carbon compounds (M00002)
* PRPP biosynthesis, ribose-5P => PRPP (M00005)
* Lysine biosynthesis, acetyl-DAP pathway, aspartate => lysine (M00525)
* Pentose phosphate pathway, non-oxidative phase, fructose-6P => ribose-5P (M00007)
* Proline biosynthesis, glutamate => proline (M00015)
* Methionine biosynthesis, aspartate => homoserine => methionine (M00017)
* Threonine biosynthesis, aspartate => homoserine => threonine (M00018)
* Isoleucine biosynthesis, threonine => 2-oxobutanoate => isoleucine (M00570)
* Leucine biosynthesis, 2-oxoisovalerate => 2-oxoisocaproate (M00432)
* Arginine biosynthesis, ornithine => arginine (M00844)
